Pentose phosphate pathway in Natronomonas pharaonis (strain ATCC 35678 / DSM 2160)
Subsystem of Path2Models BMID000000141430, a genome-scale metabolic model of Natronomonas pharaonis (strain ATCC 35678 / DSM 2160). It holds 13 reactions and 22 genes.
The model assigns no subsystems; reactions are grouped by the KEGG pathway of their KEGG reaction, so a group may be only a fragment of its pathway. Arrows are two-way because the pipeline did not curate directions.

1. D-fructose-1,6-bisphosphate D-glyceraldehyde-3-phosphate-lyase (glycerone-phosphate-forming), EC 4.1.2.13
   D-fructofuranose 1,6-bisphosphate(4-) <-> D-glyceraldehyde 3-phosphate + glycerone phosphate  (intracellular)
   Genes: NP_RS03980 [NP1594A] or NP_RS07825 [NP3160A] or MetaCyc_GJX0_815_MONOMER or MetaCyc_GJX0_1605_MONOMER
   KEGG R01068, R01070

2. 2-deoxy-D-ribose-5-phosphate acetaldehyde-lyase (D-glyceraldehyde-3-phosphate-forming), EC 4.1.2.4
   D-glyceraldehyde 3-phosphate + acetaldehyde <-> 2-deoxy-D-ribofuranose 5-phosphate(2-)  (intracellular)
   Genes: deoC [NP3200A] or MetaCyc_GJX0_1626_MONOMER
   KEGG R01066

3. D-glyceraldehyde 3-phosphate:NADP+ oxidoreductase, EC 1.2.1.9
   H2O + NADP(+) + D-glyceraldehyde 3-phosphate <-> 2 H(+) + 3-phospho-D-glycerate + NADPH  (intracellular)
   Genes: NP_RS03575 [NP1432A] or NP_RS12235 [NP4964A] or NP_RS12350 [NP5016A] or NP_RS13630 [NP6186A]
   KEGG R01058

4. D-Fructose-1,6-bisphosphate 1-phosphohydrolase, EC 3.1.3.11
   H2O + D-fructofuranose 1,6-bisphosphate(4-) <-> beta-D-fructofuranose 6-phosphate(2-) + phosphate  (intracellular)
   Genes: NP_RS03975 [NP1592A] or MetaCyc_GJX0_814_MONOMER or MetaCyc_GJX0_2126_MONOMER
   KEGG R00762, R04780

5. alpha-D-Glucose 6-phosphate ketol-isomerase, EC 5.3.1.9
   beta-D-fructofuranose 6-phosphate(2-) <-> alpha-D-glucose 6-phosphate(2-)  (intracellular)
   Genes: NP_RS12300 [NP4992A] or MetaCyc_GJX0_2532_MONOMER
   KEGG R02740

6. alpha-D-Glucose 6-phosphate ketol-isomerase, EC 5.1.3.15, 5.3.1.9
   alpha-D-glucose 6-phosphate(2-) <-> beta-D-glucose 6-phosphate(2-)  (intracellular)
   Genes: NP_RS12300 [NP4992A]
   KEGG R02739

7. ATP:D-fructose-6-phosphate 1-phosphotransferase, EC 2.7.1.11
   H(+) + D-fructofuranose 1,6-bisphosphate(4-) + ADP <-> ATP + beta-D-fructofuranose 6-phosphate(2-)  (intracellular)
   Genes: NP_RS03975 [NP1592A]
   KEGG R00756, R04779

8. ADP:D-fructose-6-phosphate 1-phosphotransferase, EC 2.7.1.146
   H(+) + AMP + D-fructofuranose 1,6-bisphosphate(4-) <-> ADP + beta-D-fructofuranose 6-phosphate(2-)  (intracellular)
   Genes: NP_RS03975 [NP1592A]
   KEGG R05805, R09084

9. ATP:D-ribose-5-phosphate diphosphotransferase, EC 2.7.6.1
   H(+) + AMP + 5-phosphoribosyl diphosphate <-> ATP + D-ribose 5-phosphate  (intracellular)
   Genes: prs [NP0606A] or MetaCyc_GJX0_313_MONOMER
   KEGG R01049

10. D-ribose-5-phosphate aldose-ketose-isomerase, EC 5.3.1.20, 5.3.1.6
   D-ribulose 5-phosphate(2-) <-> D-ribose 5-phosphate  (intracellular)
   Genes: rpiA [NP0786A] or MetaCyc_GJX0_404_MONOMER
   KEGG R01056

11. D-Ribose 1,5-phosphomutase, EC 5.4.2.2, 5.4.2.7
   alpha-D-ribose 1-phosphate(2-) <-> D-ribose 5-phosphate  (intracellular)
   Genes: glmM [NP5158A]
   KEGG R01057

12. 6-phospho-D-gluconate:NADP+ 2-oxidoreductase (decarboxylating), EC 1.1.1.-, 1.1.1.44
   CO(2) + D-ribulose 5-phosphate(2-) + NADPH <-> 6-phosphonatooxy-D-gluconate + NADP(+)  (intracellular)
   Genes: gnd [NP0286A] or MetaCyc_GJX0_144_MONOMER
   KEGG R01528

13. glyceraldehyde ferredoxin oxidoreductase, EC 1.2.7.5
   H(+) + reduced ferredoxin + D-glycerate <-> oxidized ferredoxin + H2O + D-glyceraldehyde  (intracellular)
   Genes: NP_RS03575 [NP1432A] or NP_RS12235 [NP4964A] or NP_RS12350 [NP5016A] or NP_RS13630 [NP6186A]
   KEGG R08571